Phenylalanine metabolism in Idiomarina loihiensis L2TR
Subsystem of KBase model GCF_000008465.1, a genome-scale metabolic model of Idiomarina loihiensis L2TR. It holds 4 reactions and 5 genes.
The model file names no subsystems; reactions are grouped by the subsystem or pathway that their identifiers have in BiGG, VMH, KEGG or MetaCyc, so a group may be only a fragment of its pathway.

reaction | equation | compartment | EC | gene rule | PMID
rxn01315_c0: L-Phenylalanine,tetrahydrobiopterin:oxygen oxidoreductase (4-hydroxylating) | O2 + L-Phenylalanine + Tetrahydrobiopterin → H2O + L-Tyrosine + Dihydrobiopterin | cytosol | 1.14.16.1 | phhA | -
rxn04750_c0: (S)-3-hydroxyacyl-CoA:NAD+ oxidoreductase | NAD + 4 H+ + (3S)-3-Hydroxyadipyl-CoA ⇌ NADH + 3-Oxoadipyl-CoA | cytosol | 1.1.1.157, 1.1.1.35 | fadB and fadJ | -
rxn00493_c0: L-Phenylalanine:2-oxoglutarate aminotransferase | 2-Oxoglutarate + L-Phenylalanine ⇌ L-Glutamate + Phenylpyruvate | cytosol | 2.6.1.1, 2.6.1.5, 2.6.1.57 | hisC and hisC | -
rxn00999_c0: Phenylpyruvate:oxygen oxidoreductase (hydroxylating,decarboxylating) | O2 + Phenylpyruvate → CO2 + 2-Hydroxyphenylacetate | cytosol | 1.13.11.27 | hppD | -

Genes: hppD, phhA, fadB, fadJ, hisC